Model Exported from COBRA Toolbox (emilpaulitz/PCM): genome-scale metabolic model of Arabidopsis thaliana
File ath.pcm.v3.xml in the GitHub repository emilpaulitz/PCM.

The model has 1587 reactions, 976 metabolites and 647 genes. Metabolites by compartment: chloroplast 661, cytosol 105, chloroplastMembrane 101, plastoglobuli 96, outerChloroplastEnvelopeMembrane 12, thylakoidLumen 1.

Subsystems (reactions, genes):
- lipid remodeling, cold stress: 264, 4
- SLIME pseudo reaction: 210, 0
- transport: 113, 10
- export: 80, 0
- Reactions with no subsystem: 72, 49
- fatty acid synthesis: 50, 38
- Nucleotide metabolism: 45, 13
- 2-Oxocarboxylic acid metabolism: 39, 37
- Carotenoid metabolism: 39, 13
- import: 38, 0
- galactolipid synthesis, prokaryotic pathway: 38, 10
- Purine metabolism: 32, 25
- Pyrimidine metabolism: 32, 10
- porphyrin and chlorophyll metabolism: 32, 36
- Cysteine and methionine metabolism: 27, 22
- exchange: 26, 0
- Starch and sucrose metabolism: 25, 30
- Arginine and proline metabolism: 24, 26
- Alanine, aspartate and glutamate metabolism: 23, 24
- Glycine, serine and threonine metabolism: 22, 23
- Calvin-Benson cycle: 21, 33
- Aminoacyl-tRNA biosynthesis: 21, 14
- Pyruvate metabolism: 20, 12
- Valine, leucine and isoleucine biosynthesis: 20, 15
- terpenoid backbone biosynthesis: 20, 22
- Ubiquinone and other terpenoid-quinone biosynthesis: 18, 11
- Phenylalanine, tyrosine and tryptophan biosynthesis: 16, 27
- Thiamine metabolism: 16, 5
- pseudo reaction: 15, 0
- Glycolysis / Gluconeogenesis: 15, 14
- Selenocompound metabolism: 15, 11
- galactolipid synthesis, eukaryotic pathway: 14, 8
- Riboflavin metabolism: 13, 11
- MetaCyc:gluconeogenesis I: 12, 16
- Nicotinate and nicotinamide metabolism: 12, 2
- MetaCyc:glycolysis I (from glucose 6-phosphate): 11, 19
- MetaCyc:Calvin-Benson-Bassham cycle: 11, 21
- Phylloquinone biosynthesis: 11, 2
- Glyoxylate and dicarboxylate metabolism: 10, 12
- MetaCyc:glycolysis II (from fructose 6-phosphate): 10, 18
- Pentose phosphate pathway: 10, 6
- Histidine metabolism: 10, 11
- MetaCyc:L-histidine biosynthesis: 10, 11
- MetaCyc:L-arginine biosynthesis II (acetyl cycle): 10, 17
- MetaCyc:glycolysis IV: 9, 17
- Fructose and mannose metabolism: 9, 5
- MetaCyc:methylerythritol phosphate pathway II: 9, 10
- Vitamin B6 metabolism: 9, 3
- Nitrogen metabolism: 8, 8
- Water-water cycle: 8, 49
- Glutathione metabolism: 8, 8
- photorespiration: 8, 17
- Lysine biosynthesis: 8, 9
- Sulfur metabolism: 8, 8
- MetaCyc:Rubisco shunt: 8, 16
- Oxidative phosphate pentose cycle: 8, 11
- cytokinin biosynthesis: 8, 6
- MetaCyc:vitamin E biosynthesis (tocopherols): 8, 5
- Strigol biosynthesis: 8, 4
- Lightreactions: 7, 78
- MetaCyc:L-citrulline biosynthesis: 7, 8
- MetaCyc:L-lysine biosynthesis VI: 7, 11
- MetaCyc:sucrose biosynthesis I (from photosynthesis): 7, 10
- Galactose metabolism: 7, 1
- Pantothenate and CoA biosynthesis: 7, 7
- Shikimate Pathway: 7, 10
- IMP synthesis: 7, 7
- MetaCyc:pyridoxal 5'-phosphate salvage II (plants): 7, 2
- MetaCyc:2-carboxy-1,4-naphthoquinol biosynthesis: 7, 4
- MetaCyc:serotonin and melatonin biosynthesis II: 7, 2
- MetaCyc:TCA cycle variation V (plant): 6, 6
- MetaCyc:NAD de novo biosynthesis I: 6, 3
- MetaCyc:L-tryptophan biosynthesis: 6, 16
- MetaCyc:L-leucine biosynthesis: 6, 11
- MetaCyc:methylerythritol phosphate pathway I: 6, 8
- MetaCyc:sucrose biosynthesis II: 6, 5
- starch degradation: 6, 10
- terpenoid backbone biosynthesis, MEP/DOXP pathway: 6, 12
- THF biosynthesis: 6, 10
- MetaCyc:pyridoxal 5'-phosphate salvage I: 6, 2
- MetaCyc:1,4-dihydroxy-2-naphthoate biosynthesis II (plants): 6, 3
- MetaCyc:vitamin E biosynthesis (tocotrienols): 6, 3
- Diterpenoid biosynthesis: 6, 2
- MetaCyc:L-valine biosynthesis: 5, 5
- MetaCyc:L-Ndelta-acetylornithine biosynthesis: 5, 3
- MetaCyc:TCA cycle II (plants and fungi): 5, 6
- MetaCyc:flavin biosynthesis I (bacteria and plants): 5, 6
- glycerophospholipid metabolism: 5, 12
- MetaCyc:urea cycle: 5, 6
- MetaCyc:inosine-5'-phosphate biosynthesis II: 5, 5
- MetaCyc:chorismate biosynthesis from 3-dehydroquinate: 5, 6
- MetaCyc:L-ornithine biosynthesis I: 5, 6
- ABA precursors: 5, 4
- MetaCyc:D-galactose degradation I (Leloir pathway): 5, 4
- starch synthesis: 5, 13
- MetaCyc:stachyose degradation: 5, 2
- diacylglycerol synthesis, chloroplast: 5, 5
- glycerolipid metabolism: 5, 2
- MetaCyc:NAD salvage (plants): 5, 1
- Plastoquinone biosynthesis: 5, 10
- MetaCyc:pyrimidine deoxyribonucleotides de novo biosynthesis I: 5, 3
- MetaCyc:pyrimidine deoxyribonucleotides de novo biosynthesis II: 5, 3
- Porphyrin metabolism: 5, 5
- chlorophyll degradation: 5, 3
- MetaCyc:nitrogen remobilization from senescing leaves: 4, 9
- MetaCyc:pyrimidine ribonucleotides interconversion: 4, 5
- MetaCyc:guanosine ribonucleotides de novo biosynthesis: 4, 5
- MetaCyc:L-tyrosine biosynthesis II: 4, 4
- MetaCyc:pentose phosphate pathway (oxidative branch) I: 4, 7
- Inositol phosphate metabolism: 4, 3
- MetaCyc:5-aminoimidazole ribonucleotide biosynthesis I: 4, 6
- MetaCyc:L-arginine biosynthesis I (via L-ornithine): 4, 5
- MetaCyc:photorespiration I: 4, 8
- MetaCyc:photorespiration III: 4, 8
- MetaCyc:L-phenylalanine biosynthesis II: 4, 8
- MetaCyc:tetrapyrrole biosynthesis I (from glutamate): 4, 5
- MetaCyc:GDP-mannose biosynthesis: 4, 1
- MetaCyc:starch biosynthesis: 4, 10
- MetaCyc:sucrose degradation II (sucrose synthase): 4, 5
- MetaCyc:3,8-divinyl-chlorophyllide a biosynthesis I (aerobic, light-dependent): 4, 7
- MetaCyc:heme b biosynthesis I (aerobic): 4, 8
- MetaCyc:L-methionine biosynthesis II: 4, 4
- MetaCyc:NAD(P)/NADPH interconversion: 4, 1
- MetaCyc:palmitate biosynthesis II (type II fatty acid synthase): 4, 3
- MetaCyc:palmitate biosynthesis III: 4, 3
- phosphatidylglycerol synthesis, chloroplast: 4, 7
- lipid remodeling, heat shock stress: 4, 1
- Butanoate metabolism: 4, 0
- C5-Branched dibasic acid metabolism: 4, 3
- MetaCyc:thiamine diphosphate biosynthesis IV (eukaryotes): 4, 1
- MetaCyc:NAD salvage pathway V (PNC V cycle): 4, 0
- MetaCyc:Inorganic Nitrogen Assimilation: 3, 9
- MetaCyc:adenosine ribonucleotides de novo biosynthesis: 3, 4
- MetaCyc:L-ornithine biosynthesis II: 3, 2
- MetaCyc:L-proline biosynthesis I (from L-glutamate): 3, 2
- MetaCyc:reactive oxygen species degradation: 3, 3
- MetaCyc:glyoxylate cycle: 3, 6
- MetaCyc:L-serine biosynthesis I: 3, 6
- MetaCyc:seleno-amino acid biosynthesis (plants): 3, 5
- MetaCyc:gamma-glutamyl cycle (plant pathway): 3, 4
- Propanoate metabolism: 3, 2
- MetaCyc:pentose phosphate pathway (non-oxidative branch) I: 3, 4
- Glucosinolate biosynthesis: 3, 2
- Valine, leucine and isoleucine degradation: 3, 2
- MetaCyc:homocysteine and cysteine interconversion: 3, 1
- MetaCyc:ornithine-citrulline shuttle: 3, 9
- MetaCyc:L-isoleucine biosynthesis I (from threonine): 3, 4
- MetaCyc:L-arginine degradation VI (arginase 2 pathway): 3, 1
- MetaCyc:S-adenosyl-L-methionine salvage II: 3, 3
- MetaCyc:UDP-alpha-D-glucose biosynthesis: 3, 4
- MetaCyc:glucose and glucose-1-phosphate degradation: 3, 3
- MetaCyc:assimilatory sulfate reduction II: 3, 8
- sulfur assimilation: 3, 8
- MetaCyc:assimilatory sulfate reduction IV: 3, 8
- MetaCyc:D-galactose detoxification: 3, 1
- lysine synthesis: 3, 5
- sulfolipid synthesis, prokaryotic pathway: 3, 4
- MetaCyc:jasmonic acid biosynthesis: 3, 9
- oxylipin metabolism: 3, 9
- Redox cofactors: 3, 2
- MetaCyc:trans-zeatin biosynthesis: 3, 5
- MetaCyc:pyrimidine ribonucleosides salvage I: 3, 2
- MetaCyc:pyrimidine deoxyribonucleotide phosphorylation: 3, 3
- MetaCyc:phytyl diphosphate biosynthesis: 3, 10
- MetaCyc:phylloquinol biosynthesis: 3, 3
- Biosynthesis of various nucleotide sugars: 3, 1
- MetaCyc:thiazole component of thiamine diphosphate biosynthesis III: 3, 1
- MetaCyc:uracil degradation I (reductive): 3, 1
- Cyanoamino acid metabolism: 3, 0
- MetaCyc:L-glutamate degradation IV: 3, 0
- HCN detoxification: 3, 0
- MetaCyc:5-deoxystrigol biosynthesis: 3, 3
- 5'-Deoxyadenosine salvage: 3, 1
- MetaCyc:ammonia assimilation cycle II: 2, 9
- MetaCyc:glutamate-glutamine shuttle: 2, 9
- MetaCyc:ammonia assimilation cycle I: 2, 7
- MetaCyc:glutathione-peroxide redox reactions: 2, 2
- MetaCyc:UTP and CTP de novo biosynthesis: 2, 5
- MetaCyc:ethanol degradation II: 2, 3
- MetaCyc:L-alanine degradation II (to D-lactate): 2, 5
- MetaCyc:superoxide radicals degradation: 2, 2
- MetaCyc:malate-oxaloacetate shuttle II: 2, 2
- MetaCyc:L-homoserine biosynthesis: 2, 5
- MetaCyc:CMP phosphorylation: 2, 4
- MetaCyc:L-cysteine biosynthesis I: 2, 4
- MetaCyc:glutathione biosynthesis: 2, 2
- MetaCyc:purine deoxyribonucleosides salvage: 2, 4
- MetaCyc:L-citrulline degradation: 2, 3
- MetaCyc:UMP biosynthesis I: 2, 3
- MetaCyc:L-threonine biosynthesis: 2, 3
- MetaCyc:3-dehydroquinate biosynthesis I: 2, 4
- MetaCyc:L-proline biosynthesis III (from L-ornithine): 2, 0
- MetaCyc:beta-carotene biosynthesis: 2, 1
- MetaCyc:violaxanthin, antheraxanthin and zeaxanthin interconversion: 2, 1
- MetaCyc:neoxanthin biosynthesis: 2, 2
- MetaCyc:zeaxanthin biosynthesis: 2, 2
- MetaCyc:GDP-alpha-D-glucose biosynthesis: 2, 3
- MetaCyc:dTDP-beta-L-rhamnose biosynthesis: 2, 3
- MetaCyc:sulfate activation for sulfonation: 2, 7
- THF recycling: 2, 2
- pyrophosphate recycling: 2, 2
- NAD synthesis: 2, 2
- pyruvate decarboxylation: 2, 5
- lysophosphatidic acid synthesis, chloroplast: 2, 4
- phosphatidic acid synthesis, chloroplast: 2, 1
- sulfolipid synthesis, eukaryotic pathway: 2, 3
- MetaCyc:trans, trans-farnesyl diphosphate biosynthesis: 2, 9
- MetaCyc:alpha-carotene biosynthesis: 2, 2
- MetaCyc:4-aminobenzoate biosynthesis I: 2, 8
- MetaCyc:tetrahydrofolate biosynthesis II: 2, 8
- MetaCyc:L-tyrosine degradation I: 2, 6
- MetaCyc:pyrimidine salvage pathway: 2, 3
- MetaCyc:myo-inositol biosynthesis: 2, 2
- MetaCyc:hydroxymethylpyrimidine salvage: 2, 1
- MetaCyc:4-amino-2-methyl-5-diphosphomethylpyrimidine biosynthesis I: 2, 1
- MetaCyc:trans-lycopene biosynthesis II (oxygenic phototrophs and green sulfur bacteria): 2, 2
- MetaCyc:L-arginine degradation I (arginase pathway): 2, 1
- Salicylic acid biosynthesis: 2, 2
- MetaCyc:trehalose biosynthesis I: 2, 0
- MetaCyc:putrescine biosynthesis I: 2, 3
- MetaCyc:1D-myo-inositol hexakisphosphate biosynthesis III (Spirodela polyrrhiza): 2, 0
- MetaCyc:pyrimidine deoxyribonucleosides salvage: 2, 0
- Ascorbate and aldarate metabolism: 2, 1
- MetaCyc:phytochromobilin biosynthesis: 2, 1
- Monoterpenoid biosynthesis: 2, 1
- MetaCyc:ent-kaurene biosynthesis I: 2, 2
- MetaCyc:D-serine degradation: 2, 0
- MetaCyc:L-methionine degradation I (to L-homocysteine): 2, 0
- MetaCyc:UTP and CTP dephosphorylation I: 2, 0
- MetaCyc:adenosine nucleotides degradation I: 2, 0
- MetaCyc:pseudouridine degradation: 2, 0
- MetaCyc:4-aminobutanoate degradation I: 2, 0
- MetaCyc:cyanide detoxification I: 2, 0
- MetaCyc:L-glutamate biosynthesis V: 1, 3
- MetaCyc:L-glutamate biosynthesis IV: 1, 1
- MetaCyc:glycine degradation: 1, 1
- MetaCyc:L-glutamine degradation I: 1, 4
- MetaCyc:L-alanine biosynthesis II: 1, 4
- MetaCyc:L-alanine degradation III: 1, 4
- MetaCyc:malate-oxaloacetate shuttle I: 1, 1
- MetaCyc:L-aspartate biosynthesis: 1, 2
- MetaCyc:L-aspartate degradation I: 1, 2
- MetaCyc:L-phenylalanine degradation III: 1, 2
- MetaCyc:glycerol-3-phosphate shuttle: 1, 2
- MetaCyc:beta-alanine biosynthesis II: 1, 2
- MetaCyc:L-leucine degradation I: 1, 2
- MetaCyc:mevalonate pathway I (eukaryotes and bacteria): 1, 2
- MetaCyc:adenosine deoxyribonucleotides de novo biosynthesis I: 1, 4
- MetaCyc:photosynthesis light reactions I (plastocyanin): 1, 2
- MetaCyc:L-valine degradation I: 1, 2
- MetaCyc:L-phenylalanine biosynthesis III (cytosolic, plants): 1, 6
- Fatty acid metabolism: 1, 1
- MetaCyc:L-isoleucine degradation I: 1, 2
- MetaCyc:UDP-N-acetyl-D-glucosamine biosynthesis II: 1, 1
- MetaCyc:sucrose degradation III (sucrose invertase): 1, 1
- MetaCyc:gallate biosynthesis: 1, 1
- MetaCyc:L-proline degradation I: 1, 0
- MetaCyc:abscisic acid biosynthesis: 1, 2
- MetaCyc:ascorbate glutathione cycle: 1, 2
- MetaCyc:CO2 fixation into oxaloacetate (anaplerotic): 1, 3
- MetaCyc:cyanate degradation: 1, 3
- UMP synthesis: 1, 2
- MetaCyc:L-glutamine biosynthesis I: 1, 6
- glutamine synthesis: 1, 6
- MetaCyc:NADP biosynthesis: 1, 1
- NADP synthesis: 1, 1
- MetaCyc:nitrate reduction II (assimilatory): 1, 1
- nitrate assimilation: 1, 1
- PRPP synthesis: 1, 4
- ADN salvage: 1, 1
- MetaCyc:UDP-alpha-D-galactose biosynthesis: 1, 1
- UDP-galactose synthesis: 1, 1
- CDP-diacylglycerol synthesis, chloroplast: 1, 3
- phosphatidylglycerophosphate synthesis, chloroplast: 1, 2
- MetaCyc:sulfoquinovosyl diacylglycerol biosynthesis: 1, 1
- MetaCyc:alpha-linolenate metabolites biosynthesis: 1, 4
- MetaCyc:traumatin and (Z)-3-hexen-1-yl acetate biosynthesis: 1, 4
- MetaCyc:geranyl diphosphate biosynthesis: 1, 6
- MetaCyc:polyisoprenoid biosynthesis: 1, 8
- MetaCyc:geranylgeranyl diphosphate biosynthesis: 1, 10
- MetaCyc:plaunotol biosynthesis: 1, 10
- MetaCyc:lutein biosynthesis: 1, 1
- MetaCyc:L-asparagine biosynthesis I: 1, 0
- MetaCyc:adenine and adenosine salvage II: 1, 1
- MetaCyc:S-methyl-5-thio-alpha-D-ribose 1-phosphate degradation I: 1, 1
- MetaCyc:3-(4-hydroxyphenyl)pyruvate biosynthesis: 1, 5
- MetaCyc:gamma-glutamyl cycle: 1, 2
- MetaCyc:glutathione degradation: 1, 2
- MetaCyc:guanosine deoxyribonucleotides de novo biosynthesis I: 1, 3
- MetaCyc:methylglyoxal degradation I: 1, 1
- MetaCyc:methylglyoxal degradation VIII: 1, 1
- MetaCyc:glycine betaine biosynthesis III (plants): 1, 1
- MetaCyc:selenate reduction: 1, 4
- Carotenoid biosynthesis: 1, 1
- MetaCyc:nonaprenyl diphosphate biosynthesis I: 1, 0
- MetaCyc:nonaprenyl diphosphate biosynthesis II: 1, 2
- MetaCyc:putrescine biosynthesis III: 1, 1
- MetaCyc:salicylate biosynthesis I: 1, 2
- MetaCyc:salicylate biosynthesis II: 1, 2
- MetaCyc:pyrimidine nucleobases salvage I: 1, 1
- MetaCyc:putrescine biosynthesis II: 1, 2
- MetaCyc:acetyl-CoA biosynthesis from citrate: 1, 0
- MetaCyc:sulfite oxidation IV (sulfite oxidase): 1, 0
- Benzoate degradation: 1, 0
- Degradation of aromatic compounds: 1, 0
- Dioxin degradation: 1, 0
- Xylene degradation: 1, 0
- MetaCyc:L-glutamate degradation I: 1, 1
- Tryptophan metabolism: 1, 2
- MetaCyc:monoterpene biosynthesis: 1, 0
- MetaCyc:NADH repair (eukaryotes): 1, 1
- MetaCyc:NADPH repair (eukaryotes): 1, 1
- MetaCyc:S-adenosyl-L-methionine biosynthesis: 1, 0
- MetaCyc:ethene biosynthesis I (plants): 1, 0
- MetaCyc:adenine and adenosine salvage VI: 1, 0
- MetaCyc:guanosine nucleotides degradation I: 1, 0
- MetaCyc:guanosine nucleotides degradation II: 1, 0
- MetaCyc:hexaprenyl diphosphate biosynthesis: 1, 0
- MetaCyc:heptaprenyl diphosphate biosynthesis: 1, 0
- MetaCyc:plastoquinol-9 biosynthesis I: 1, 1
- MetaCyc:octaprenyl diphosphate biosynthesis: 1, 0
- MetaCyc:pyrimidine deoxyribonucleotides dephosphorylation: 1, 0
- MetaCyc:pyrimidine ribonucleosides salvage II: 1, 0
- MetaCyc:urea degradation II: 1, 0
- MetaCyc:GDP-L-fucose biosynthesis I (from GDP-D-mannose): 1, 1
- MetaCyc:L-asparagine degradation I: 1, 0
- MetaCyc:guanine and guanosine salvage III: 1, 0
- MetaCyc:4-aminobutanoate degradation IV: 1, 0
- Tyrosine metabolism: 1, 0
- MetaCyc:cyanide degradation: 1, 0
- MetaCyc:D-mannose degradation I: 1, 0
- MetaCyc:mannitol biosynthesis: 1, 0
- MetaCyc:mannitol degradation II: 1, 0
- MetaCyc:glycerol degradation I: 1, 0
- MetaCyc:L-serine biosynthesis II: 1, 0
- MetaCyc:glycine biosynthesis: 1, 0

Biomass reaction BiomassRxn (biomass): 5 H2O, water + 10 Adenosine 5-triphosphate + Nicotinamide adenine dinucleotide + 6 Nicotinamide adenine dinucleotide phosphate - reduced + 2.5 O2, oxygen + Glucose + 5 H+, proton + Pigments + Proteins + Lipid + Starch, X+5 glucose units + Secondary metabolites and precursors prod. in chloroplast + Nucleotides lump metabolite => 5 Nicotinamide adenine dinucleotide phosphate + 10 Adenosine 5-diphosphate + 10 Orthophosphate

Biomass reaction PigmentPool (biomass): 0.1305 beta-Carotene + [PR010401] Chlorophyll_a + 0.3212 [PR010401] Chlorophyll_b + 0.0112 Zeaxanthin + 0.0112 Antheraxanthin + 0.1497 Lutein + 0.0596 neoxanthin + 0.0112 Violaxanthin + 0.1 epsilon-Carotene + 0.1 7,8-Dihydro-beta-carotene + 0.1 (3Z)-Phytochromobilin => Pigments